Results_SteadyCom_auxotrophy (Riemer1818/cattlelyst_models_2021): Reactions with no subsystem (part 5 of 10)
Organism: an organism or community that the file does not name
2026 reactions and 1396 genes.

864. R04661
   CMP N acetylneuraminate + GD1a <-> H plus + CMP + GT1b  (cytosol)
   Genes: fig|266.10.peg.1348

865. Phosphatidylserine decarboxylase n C18 0
   2 H plus + phosphatidylserine dioctadecanoyl <-> CO2 + phosphatidylethanolamine dioctadecanoyl  (cytosol)
   Genes: fig|266.10.peg.4828

866. S 3 Hydroxybutanoyl CoA NAD plus oxidoreductase
   NAD + S 3 Hydroxybutyryl CoA <-> H plus + NADH + Acetoacetyl CoA  (cytosol)
   Genes: (fig|266.10.peg.3712 and (fig|266.10.peg.1267 or fig|266.10.peg.3751 or fig|266.10.peg.3712 or fig|266.10.peg.661 or fig|266.10.peg.2924 or fig|266.10.peg.4599)) or fig|266.10.peg.1267 or fig|266.10.peg.4599 or fig|266.10.peg.2924 or fig|266.10.peg.3712 or fig|266.10.peg.661 or fig|266.10.peg.3751

867. R03790
   NAD + R Mandelate <-> H plus + NADH + Benzoylformate  (cytosol)
   Genes: fig|266.10.peg.2539

868. ATP AMP phosphotransferase
   H plus + ATP + AMP <-> 2 ADP  (cytosol)
   Genes: fig|266.10.peg.734

869. R07406
   H plus + 2 Amino 3 oxo 4 phosphonooxybutyrate -> CO2 + 3 Amino 2 oxopropyl phosphate  (cytosol)
   Genes: fig|266.10.peg.853

870. pyridoxine 5 phosphate synthase
   1 deoxy D xylulose5 phosphate + 3 Amino 2 oxopropyl phosphate -> H plus + Phosphate + 2 H2O + Pyridoxine phosphate  (cytosol)
   Genes: fig|266.10.peg.1324

871. Dodecanoyl acyl carrier protein malonyl CoA C acyltransferasedecarboxylating oxoacyl and enoyl reducing
   2 H plus + NADH + 2E Dodecenoyl acp -> NAD + Dodecanoyl ACP  (cytosol)
   Genes: fig|266.10.peg.813 or fig|266.10.peg.3950

872. dodecanoyl acyl carrier protein malonyl acyl carrier protein C acyltransferase decarboxylating
   Malonyl acyl carrierprotein + Dodecanoyl ACP -> CO2 + ACP + 3 oxotetradecanoyl acp  (cytosol)
   Genes: (fig|266.10.peg.1486 and fig|266.10.peg.3747) or fig|266.10.peg.3951 or fig|266.10.peg.1058

873. 12 methyl tridecanoyl ACP acyl carrier protein transferase
   2 H plus + CoA + 12 methyl tridecanoyl ACP <-> ACP + fa1coa  (cytosol)
   Genes: fig|266.10.peg.1579

874. acetyl CoA acyl carrier protein S acetyltransferase
   Acetyl CoA + ACP <-> CoA + Acetyl ACP  (cytosol)
   Genes: fig|266.10.peg.1486 and fig|266.10.peg.3747

875. Acyl acyl carrier protein malonyl acyl carrier protein C acyltransferase decarboxylating
   Malonyl acyl carrierprotein + Acetyl ACP -> CO2 + ACP + Acetoacetyl ACP  (cytosol)
   Genes: (fig|266.10.peg.3747 and fig|266.10.peg.1486) or fig|266.10.peg.3951 or fig|266.10.peg.1058

876. R08158
   H2O + Decanoyl ACP <-> H plus + ACP + Decanoate  (cytosol)
   Genes: fig|266.10.peg.2615

877. ATP cobIyrinic acid a c diamide Cobeta adenosyltransferase
   H plus + ATP + CobIyrinate diamide <-> Triphosphate + Adenosyl cobyrinate diamide  (cytosol)
   Genes: fig|266.10.peg.2353

878. ATP cobinamide Cobeta adenosyltransferase
   H plus + ATP + Cobinamide <-> Triphosphate + Adenosyl cobinamide  (cytosol)
   Genes: fig|266.10.peg.2353

879. adenylate kinase Inorganic triphosphate
   AMP + Triphosphate <-> PPi + ADP  (cytosol)
   Genes: fig|266.10.peg.734

880. R05221
   ATP + Adenosyl cobinamide <-> H plus + ADP + Adenosyl cobinamide phosphate  (cytosol)
   Genes: fig|266.10.peg.1680

881. N D 1 carboxyethyl beta alanine NAD plus oxidoreductase beta alanine forming
   H2O + NAD + beta Alanopine <-> H plus + Pyruvate + NADH + beta Alanine  (cytosol)
   Genes: fig|266.10.peg.2171

882. S Lactate NAD plus oxidoreductase
   NAD + L Lactate <-> H plus + Pyruvate + NADH  (cytosol)
   Genes: fig|266.10.peg.1044 or fig|266.10.peg.4847 or fig|266.10.peg.685 or fig|266.10.peg.702 or fig|266.10.peg.702 or fig|266.10.peg.685 or fig|266.10.peg.4847 or fig|266.10.peg.1044

883. 2S 3R 3 hydroxybutane 1 2 3 tricarboxylate pyruvate lyase succinate forming
   Methylisocitrate <-> Pyruvate + Succinate  (cytosol)
   Genes: fig|266.10.peg.1895 or fig|266.10.peg.5172

884. 2 dehydro 3 deoxy D gluconate 6 phosphate D glyceraldehyde 3 phosphate lyase
   2 Keto 3 deoxy 6 phosphogluconate <-> Pyruvate + Glyceraldehyde3 phosphate  (cytosol)
   Genes: fig|266.10.peg.3096 and fig|266.10.peg.3096

885. pyruvaldehyde NAD plus oxidoreductase
   H2O + NAD + 2 Oxopropanal <-> 2 H plus + Pyruvate + NADH  (cytosol)
   Genes: fig|266.10.peg.4014 or fig|266.10.peg.4858 or fig|266.10.peg.250 or fig|266.10.peg.4652 or fig|266.10.peg.3570

886. D Alanine 2 oxoglutarate aminotransferase
   2 Oxoglutarate + D Alanine <-> Pyruvate + D Glutamate  (cytosol)
   Genes: fig|266.10.peg.4448 or fig|266.10.peg.751

887. 1D 1 Guanidino 3 amino 1 3 dideoxy scyllo inositol pyruvate aminotransferase
   Pyruvate + 1D 1 Guanidino 3 amino 1 3 dideoxy scyllo inositol <-> L Alanine + 1D 1 Guanidino 1 deoxy 3 dehydro scyllo inositol  (cytosol)
   Genes: fig|266.10.peg.2152

888. RXN0 6977c
   H2O + L alanylglycine <-> Glycine + L Alanine  (cytosol)
   Genes: fig|266.10.peg.3290 or fig|266.10.peg.5311 or fig|266.10.peg.1175 or fig|266.10.peg.3520 or fig|266.10.peg.858 or fig|266.10.peg.2137 or fig|266.10.peg.2468

889. Gly Phe aminopeptidase
   H2O + Gly Phe <-> Glycine + L Phenylalanine  (cytosol)
   Genes: fig|266.10.peg.1175 or fig|266.10.peg.5311 or fig|266.10.peg.3290 or fig|266.10.peg.3520 or fig|266.10.peg.858 or fig|266.10.peg.2137 or fig|266.10.peg.2468

890. 5 10 Methylenetetrahydrofolate glycine hydroxymethyltransferase
   Glycine + H2O + 5 10 Methylenetetrahydrofolate <-> L Serine + Tetrahydrofolate  (cytosol)
   Genes: fig|266.10.peg.4420

891. isohexadecanoyl CDPdiacylglycerol serine O phosphatidyltransferase
   L Serine + CDP 1 2 diisohexadecanoylglycerol -> 2 H plus + CMP + Diisohexadecanoylphosphatidylserine  (cytosol)
   Genes: fig|266.10.peg.4829

892. ATP D fructose 1 phosphate 6 phosphotransferase
   ATP + D fructose 1 phosphate <-> H plus + ADP + D fructose 1 6 bisphosphate  (cytosol)
   Genes: unknown gene and fig|266.10.peg.838

893. Lysophospholipase L1 2 acylglycerophosphotidate n C18 1 periplasm
   H2O + 1 octadec 11 enoyl sn glycerol 3 phosphate <-> 2 H plus + Glycerol 3 phosphate + octadecenoate  (cytosol)
   Genes: fig|266.10.peg.1517

894. Homogentisate oxygen 1 2 oxidoreductase decyclizing
   O2 + Homogentisate <-> H plus + 4 Maleylacetoacetate  (cytosol)
   Genes: fig|266.10.peg.869 or fig|266.10.peg.387 or fig|266.10.peg.4427

895. reduced riboflavin NAD plus oxidoreductase
   2 H plus + NADH + Riboflavin <-> NAD + Reduced riboflavin  (cytosol)
   Genes: fig|266.10.peg.102 or fig|266.10.peg.3275 or fig|266.10.peg.2264 or fig|266.10.peg.4615

896. Lysophospholipase L1 2 acylglycerophosphoethanolamine n C18 1 periplasm
   H2O + L 2 Lysophosphatidylethanolamine <-> H plus + Glycerophosphoethanolamine + octadecenoate  (cytosol)
   Genes: fig|266.10.peg.1517

897. 1 Deoxy D xylulose 5 phosphate isomeroreductase
   NADP + 2 C methyl D erythritol4 phosphate <-> H plus + NADPH + 1 deoxy D xylulose5 phosphate  (cytosol)
   Genes: fig|266.10.peg.2072

898. 3S citryl CoA oxaloacetate lyase acetyl CoA forming
   3S Citryl CoA <-> H plus + Acetyl CoA + Oxaloacetate  (cytosol)
   Genes: fig|266.10.peg.3590

899. acetyl CoA L glutamate N acetyltransferase
   Acetyl CoA + L Glutamate -> H plus + CoA + N Acetyl L glutamate  (cytosol)
   Genes: fig|266.10.peg.2283

900. malonyl CoA 4 coumaroyl CoA malonyltransferase cyclizing reducing
   4 H plus + NADPH + 3 Malonyl CoA + 4 Coumaroyl CoA <-> H2O + 4 CoA + 3 CO2 + NADP + Isoliquiritigenin  (cytosol)
   Genes: fig|266.10.peg.4707 or fig|266.10.peg.3393

901. NAD dependent threonine 4 phosphate dehydrogenase
   NAD + 4 Phosphonooxy threonine <-> H plus + NADH + 2 Amino 3 oxo 4 phosphonooxybutyrate  (cytosol)
   Genes: fig|266.10.peg.853 or fig|266.10.peg.853

902. R08086
   H2O + NAD + Geranial <-> 2 H plus + NADH + Geranic acid  (cytosol)
   Genes: fig|266.10.peg.2539

903. R08188
   H2O + Nervonoyl CoA <-> 2 H plus + CoA + Nervonic acid  (cytosol)
   Genes: fig|266.10.peg.2615

904. NAD kinase dTTP
   NAD + TTP <-> H plus + NADP + dTDP  (cytosol)
   Genes: fig|266.10.peg.4418

905. 2S 3S 3 hydroxy 2 methylbutanoyl CoA NAD plus oxidoreductase
   NAD + 2 methyl 3 hydroxy butyryl CoA <-> H plus + NADH + 2 Methylacetoacetyl CoA  (cytosol)
   Genes: (fig|266.10.peg.3712 and (fig|266.10.peg.4599 or fig|266.10.peg.3712 or fig|266.10.peg.661 or fig|266.10.peg.2924 or fig|266.10.peg.3751 or fig|266.10.peg.1267)) or fig|266.10.peg.2924 or fig|266.10.peg.3712 or fig|266.10.peg.661 or fig|266.10.peg.3751 or fig|266.10.peg.4599 or fig|266.10.peg.1267

906. R03158
   2 H plus + CoA + Hydracrylic acid <-> H2O + 3 Hydroxypropanoyl CoA  (cytosol)
   Genes: fig|266.10.peg.3639

907. R03157
   ADP + Phosphate + 3 Hydroxypropanoyl CoA <-> H plus + ATP + CoA + Hydracrylic acid  (cytosol)
   Genes: fig|266.10.peg.3639

908. L Citrulline N5 carbamoyldihydrolase
   2 H plus + H2O + Citrulline <-> CO2 + NH3 + Ornithine  (cytosol)
   Genes: fig|266.10.peg.866

909. N2 Acetyl L ornithine L glutamate N acetyltransferase
   L Glutamate + N Acetylornithine <-> N Acetyl L glutamate + Ornithine  (cytosol)
   Genes: fig|266.10.peg.2283

910. L ornithine ammonia lyase cyclizing L proline forming
   Ornithine <-> NH3 + L Proline  (cytosol)
   Genes: fig|266.10.peg.3523 or fig|266.10.peg.1989

911. L Proline NADP plus 5 oxidoreductase
   NADP + L Proline <-> 2 H plus + NADPH + 1 Pyrroline 5 carboxylate  (cytosol)
   Genes: fig|266.10.peg.382 or fig|266.10.peg.4647 or fig|266.10.peg.4972

912. sn Glycerol 3 phosphate NADP plus 2 oxidoreductase
   NADP + Glycerol 3 phosphate <-> H plus + NADPH + Glycerone phosphate  (cytosol)
   Genes: fig|266.10.peg.2726 or fig|266.10.peg.2726

913. Lysophospholipase L2 2 acylglycerophosphoethanolamine n C16 0
   H2O + 2 Acyl sn glycero 3 phosphoethanolamine n C16 0 <-> H plus + Glycerophosphoethanolamine + Palmitate  (cytosol)
   Genes: fig|266.10.peg.1517

914. L Histidinol NAD plus oxidoreductase
   NAD + L Histidinol <-> H plus + NADH + L Histidinal  (cytosol)
   Genes: fig|266.10.peg.1384 or fig|266.10.peg.1384

915. ATP D ribulose 5 phosphate 1 phosphotransferase
   ATP + D Ribulose5 phosphate <-> H plus + ADP + D Ribulose 1 5 bisphosphate  (cytosol)
   Genes: fig|266.10.peg.4052

916. isotetradecanoyl phosphatidate cytidylyltransferase
   CTP + 1 2 diisotetradecanoyl sn glycerol 3 phosphate <-> PPi + H plus + CDP 1 2 diisotetradecanoylglycerol  (cytosol)
   Genes: fig|266.10.peg.3778 or fig|266.10.peg.2071

917. Lysophospholipase L1 2 acylglycerophosphoglycerol n C16 1 periplasm
   H2O + 1 Acyl sn glycero 3 phosphoglycerol hexadec 9 enoyl <-> H plus + hexadecenoate + Glycerophosphoglycerol  (cytosol)
   Genes: fig|266.10.peg.1517

918. Lysophospholipase L2 2 acylglycerophosphoglycerol n C12 0
   H2O + 2 Acyl sn glycero 3 phosphoglycerol dodecanoyl <-> H plus + ddca + Glycerophosphoglycerol  (cytosol)
   Genes: fig|266.10.peg.1517

919. anhydrotetracycline NADPH oxygen oxidoreductase 6 hydroxylating
   H plus + NADPH + O2 + Anhydrotetracycline <-> H2O + NADP + 12 Dehydrotetracycline  (cytosol)
   Genes: fig|266.10.peg.660

920. serine phosphoethanolamine ethanolaminephosphohydrolase
   H2O + Serine phosphoethanolamine <-> H plus + L Serine + Phosphoethanolamine  (cytosol)
   Genes: fig|266.10.peg.5159

921. L serine ammonia lyase
   L Serine -> Pyruvate + NH3  (cytosol)
   Genes: fig|266.10.peg.980 and fig|266.10.peg.980

922. pyruvate pyruvate acetaldehydetransferase decarboxylating
   CO2 + ALCTT <-> H plus + 2 Pyruvate  (cytosol)
   Genes: fig|266.10.peg.2836

923. L Valine pyruvate aminotransferase
   Pyruvate + L Valine <-> 3 Methyl 2 oxobutanoate + L Alanine  (cytosol)
   Genes: fig|266.10.peg.1530

924. methionyl aminopeptidase
   H2O + ala L Thr L <-> L Alanine + L Threonine  (cytosol)
   Genes: fig|266.10.peg.1175 or fig|266.10.peg.5311 or fig|266.10.peg.3290 or fig|266.10.peg.3520 or fig|266.10.peg.858 or fig|266.10.peg.2137 or fig|266.10.peg.2468

925. RXN0 6976c
   H2O + Ala Gln <-> L Alanine + L Glutamine  (cytosol)
   Genes: fig|266.10.peg.5311 or fig|266.10.peg.3290 or fig|266.10.peg.1175 or fig|266.10.peg.3520 or fig|266.10.peg.858 or fig|266.10.peg.2137 or fig|266.10.peg.2468

926. methionyl aminopeptidase
   H2O + ala L glu L <-> L Glutamate + L Alanine  (cytosol)
   Genes: fig|266.10.peg.3290 or fig|266.10.peg.5311 or fig|266.10.peg.1175 or fig|266.10.peg.3520 or fig|266.10.peg.858 or fig|266.10.peg.2137 or fig|266.10.peg.2468

927. 10 Formyltetrahydrofolate L glutamate ligase ADP forming
   ATP + L Glutamate + 10 Formyltetrahydrofolate -> H plus + ADP + Phosphate + 10 Formyl THF L glutamate  (cytosol)
   Genes: fig|266.10.peg.1166 and fig|266.10.peg.1166

928. Lysophospholipase L1 2 acylglycerophosphotidate n C16 0 periplasm
   H2O + 1 hexadecanoyl sn glycerol 3 phosphate <-> 2 H plus + Glycerol 3 phosphate + Palmitate  (cytosol)
   Genes: fig|266.10.peg.1517

929. choloyl CoA hydrolase
   H2O + Choloyl CoA <-> 2 H plus + CoA + Cholate  (cytosol)
   Genes: fig|266.10.peg.3639

930. Sphingomyelin cholinephosphohydrolase
   H2O + Sphingomyelin <-> H plus + Ceramide + Phosphocholine  (cytosol)
   Genes: fig|266.10.peg.1537

931. limonene NADPH oxygen oxidoreductase 6 hydroxylating
   H plus + NADPH + O2 + plus Limonene <-> H2O + NADP + plus trans Carveol  (cytosol)
   Genes: fig|266.10.peg.2349

932. formamidopyrimidine nucleoside triphosphate amidohydrolase
   H2O + Formamidopyrimidine nucleoside triphosphate <-> H plus + Formate + 2 5 Diaminopyrimidine nucleoside triphosphate  (cytosol)
   Genes: fig|266.10.peg.2242 or fig|266.10.peg.3677

933. N N Dimethylformamide amidohydrolase
   H2O + DMF <-> Formate + CH32NH  (cytosol)
   Genes: fig|266.10.peg.3416 or fig|266.10.peg.298

934. Formate dihydrofolate ligase ADP forming
   ATP + Formate + Dihydrofolate <-> ADP + Phosphate + 10 Formyldihydrofolate  (cytosol)
   Genes: fig|266.10.peg.927

935. N Formyl L glutamate amidohydrolase
   H2O + N Formyl L glutamate <-> L Glutamate + Formate  (cytosol)
   Genes: fig|266.10.peg.2652 or fig|266.10.peg.4262

936. 5 Glutamyl peptide amino acid 5 glutamyltransferase
   L Glutamate + L 3 Cyanoalanine <-> H2O + gamma Glutamyl beta cyanoalanine  (cytosol)
   Genes: fig|266.10.peg.4206

937. L glutamate tRNAGlu ligase AMP forming
   ATP + L Glutamate + tRNA Glu -> PPi + H plus + AMP + L Glutamyl tRNA Glu  (cytosol)
   Genes: fig|266.10.peg.2805

938. Biuret amidohydrolase
   H plus + H2O + Biuret <-> CO2 + Urea + NH3  (cytosol)
   Genes: fig|266.10.peg.4191 or fig|266.10.peg.4193 or fig|266.10.peg.4192

939. 4 Guanidinobutanoate amidinohydrolase
   H2O + 4 Guanidinobutanoate <-> Urea + GABA  (cytosol)
   Genes: fig|266.10.peg.4011

940. 1 4 diguanidinobutane amidinohydrolase
   Urea + Agmatine <-> H2O + 1 4 Diguanidinobutane  (cytosol)
   Genes: fig|266.10.peg.1612 or fig|266.10.peg.4465 or fig|266.10.peg.3905 or fig|266.10.peg.4097

941. Urea amidohydrolase
   2 H plus + H2O + Urea -> CO2 + 2 NH3  (cytosol)
   Genes: (fig|266.10.peg.137 and fig|266.10.peg.134 and fig|266.10.peg.135) or (fig|266.10.peg.138 and fig|266.10.peg.131 and fig|266.10.peg.133 and fig|266.10.peg.132)

942. 4 aminobutanoate 2 oxoglutarate aminotransferase
   2 Oxoglutarate + GABA <-> L Glutamate + 4 Oxobutanoate  (cytosol)
   Genes: fig|266.10.peg.3567 or fig|266.10.peg.5118

943. L Isoleucine 2 oxoglutarate aminotransferase
   2 Oxoglutarate + L Isoleucine <-> L Glutamate + 3MOP  (cytosol)
   Genes: fig|266.10.peg.1781 or fig|266.10.peg.2278

944. S 1 pyrroline 5 carboxylate NAD plus oxidoreductase
   2 H2O + NAD + 1 Pyrroline 5 carboxylate <-> H plus + L Glutamate + NADH  (cytosol)
   Genes: fig|266.10.peg.4395

945. R05225
   4 ATP + 4 H2O + Adenosyl cobyrinate diamide + 4 L Glutamine <-> 4 H plus + 4 ADP + 4 Phosphate + 4 L Glutamate + Adenosylcobyric acid  (cytosol)
   Genes: fig|266.10.peg.2809

946. L 2 aminoadipate 2 oxoglutarate aminotransferase
   2 Oxoglutarate + L 2 Aminoadipate <-> L Glutamate + 2 Oxoadipate  (cytosol)
   Genes: fig|266.10.peg.2152

947. 5 Formyltetrahydrofolate L glutamate N formiminotransferase
   L Glutamate + 5 Formyltetrahydrofolate <-> H plus + N Formyl L glutamate + Tetrahydrofolate  (cytosol)
   Genes: fig|266.10.peg.4188

948. 8 methyl trans dec 2 enoyl ACP NAD plus oxidoreductase A specific
   H plus + NADH + 8 methyl trans dec 2 enoyl ACP -> NAD + 8 methyl decanoyl ACP  (cytosol)
   Genes: fig|266.10.peg.3950 or fig|266.10.peg.813

949. 8 methyl decanoyl ACP malonyl acyl carrier protein C acyltransferase decarboxylating
   Malonyl acyl carrierprotein + 8 methyl decanoyl ACP -> CO2 + ACP + 10 methyl 3 oxo dodecanoyl ACP  (cytosol)
   Genes: fig|266.10.peg.3747 and fig|266.10.peg.1486

950. 14 methyl pentadecanoyl ACP acyl carrier protein transferase
   2 H plus + CoA + 14 methyl pentadecanoyl ACP <-> fa6coa + ACP  (cytosol)
   Genes: fig|266.10.peg.1579

951. 3 methylbutanoyl CoA acyl carrier protein transferase
   ACP + Isovaleryl CoA <-> H plus + CoA + isovaleryl ACP  (cytosol)
   Genes: fig|266.10.peg.1579

952. 3beta Hydroxyandrost 5 en 17 one 3 sulfate sulfohydrolase
   H2O + Dehydroepiandrosterone sulfate <-> H plus + Sulfate + DHA  (cytosol)
   Genes: fig|266.10.peg.5065

953. ATP sulfate adenylyltransferase
   ATP + Sulfate <-> PPi + APS  (cytosol)
   Genes: fig|266.10.peg.3548 or fig|266.10.peg.3549 or fig|266.10.peg.190 or fig|266.10.peg.32

954. AMP sulfite thioredoxin disulfide oxidoreductaseadenosine 5 phosphosulfate forming
   APS + trdrd -> H plus + AMP + trdox + Sulfite  (cytosol)
   Genes: fig|266.10.peg.4202 and unknown gene

955. Glycerate NAD plus oxidoreductase
   NAD + Glycerate <-> H plus + NADH + Tartronate semialdehyde  (cytosol)
   Genes: fig|266.10.peg.2078 or fig|266.10.peg.2078

956. 14 methyl trans pentadec 2 enoyl ACP NAD plus oxidoreductase A specific
   H plus + NADH + 14 methyl trans pentadec 2 enoyl ACP -> NAD + 14 methyl pentadecanoyl ACP  (cytosol)
   Genes: fig|266.10.peg.3950 or fig|266.10.peg.813

957. 13 methyl trans tetra dec 2 enoyl ACP NAD plus oxidoreductase A specific
   H plus + NADH + 13 methyl trans tetra dec 2 enoyl ACP -> NAD + 13 methyl tetra decanoyl ACP  (cytosol)
   Genes: fig|266.10.peg.813 or fig|266.10.peg.3950

958. Lysophospholipase L2 2 acylglycerophosphotidate n C18 0
   H2O + 2 octadecanoyl sn glycerol 3 phosphate <-> 2 H plus + Glycerol 3 phosphate + ocdca  (cytosol)
   Genes: fig|266.10.peg.1517

959. 2 5 Dihydro 5 oxofuran 2 acetate lyase decyclizing
   Muconolactone <-> H plus + cis cis Muconate  (cytosol)
   Genes: fig|266.10.peg.364

960. S dihydroorotate amidohydrolase
   H2O + S Dihydroorotate <-> H plus + N Carbamoyl L aspartate  (cytosol)
   Genes: fig|266.10.peg.2327 or fig|266.10.peg.3625 or fig|266.10.peg.4260

961. L Homoserine NAD plus oxidoreductase
   NAD + L Homoserine <-> H plus + NADH + L Aspartate4 semialdehyde  (cytosol)
   Genes: fig|266.10.peg.2848 or fig|266.10.peg.4486 or fig|266.10.peg.2848 or fig|266.10.peg.4486

962. L Aspartate 4 semialdehyde NADP plus oxidoreductase phosphorylating
   H plus + NADPH + 4 Phospho L aspartate -> Phosphate + NADP + L Aspartate4 semialdehyde  (cytosol)
   Genes: fig|266.10.peg.2539 or fig|266.10.peg.2539

963. L homoserine NADP plus oxidoreductase
   NADP + L Homoserine <-> H plus + NADPH + L Aspartate4 semialdehyde  (cytosol)
   Genes: fig|266.10.peg.2848 or fig|266.10.peg.4486 or fig|266.10.peg.2848 or fig|266.10.peg.4486

964. R04258
   O2 + 4 Chlorocatechol <-> 2 H plus + 3 Chloro cis cis muconate  (cytosol)
   Genes: fig|266.10.peg.366

965. L 3 Aminobutyryl CoA ammonia lyase
   L 3 Aminobutyryl CoA <-> H plus + NH3 + Crotonyl CoA  (cytosol)
   Genes: fig|266.10.peg.1991

966. S malate NAD plus oxidoreductase
   NAD + L Malate <-> H plus + NADH + Oxaloacetate  (cytosol)
   Genes: fig|266.10.peg.4103 or fig|266.10.peg.4103

967. GTP oxaloacetate carboxy lyase adding GTPphosphoenolpyruvate forming
   Oxaloacetate + GTP -> CO2 + Phosphoenolpyruvate + GDP  (cytosol)
   Genes: fig|266.10.peg.2036

968. Phosphoenolpyruvate D erythrose 4 phosphate C 1 carboxyvinyltransferase phosphate hydrolysing 2 carboxy 2 oxoethyl forming
   H2O + Phosphoenolpyruvate + D Erythrose4 phosphate -> Phosphate + DAHP  (cytosol)
   Genes: fig|266.10.peg.4727 and fig|266.10.peg.2005 and unknown gene

969. 2 Dehydro 3 deoxy D arabino heptonate 7 phosphate phosphate lyase cyclyzing
   DAHP -> Phosphate + 5 Dehydroquinate  (cytosol)
   Genes: fig|266.10.peg.3135

970. 3 Dehydroquinate hydro lyase
   5 Dehydroquinate -> H2O + 3 Dehydroshikimate  (cytosol)
   Genes: fig|266.10.peg.2641

971. Shikimate NADP plus 3 oxidoreductase
   NADP + Shikimate <-> H plus + NADPH + 3 Dehydroshikimate  (cytosol)
   Genes: fig|266.10.peg.2577 or fig|266.10.peg.4859

972. Lysophospholipase L2 2 acylglycerophosphoethanolamine n C18 1
   H2O + 2 Acyl sn glycero 3 phosphoethanolamine octadec 11 enoyl <-> H plus + Glycerophosphoethanolamine + octadecenoate  (cytosol)
   Genes: fig|266.10.peg.1517

973. ITP cytidine 5 phosphotransferase
   ITP + Cytidine <-> H plus + CMP + IDP  (cytosol)
   Genes: fig|266.10.peg.3844

974. R05465
   Glyceraldehyde3 phosphate + L Arginine <-> H plus + Phosphate + L N2 2 Carboxyethylarginine  (cytosol)
   Genes: fig|266.10.peg.1382

975. ATP riboflavin 5 phosphotransferase
   ATP + Riboflavin <-> H plus + ADP + FMN  (cytosol)
   Genes: fig|266.10.peg.2864 and fig|266.10.peg.2864

976. cobIIyrinic acid a c diamide FMN oxidoreductase
   2 CobIIyrinate diamide + FMNH2 <-> 3 H plus + 2 CobIyrinate diamide + FMN  (cytosol)
   Genes: fig|266.10.peg.2355

977. ATP FMN adenylyltransferase
   ATP + FMN -> PPi + FAD  (cytosol)
   Genes: fig|266.10.peg.2864 and fig|266.10.peg.2864

978. FMNH2:NAD+ oxidoreductase
   H plus + NADH + FMN -> H2O + FMNH2  (cytosol)

979. 5,6-dimethylbenzimidazole synthase
   O2 + FMNH2 -> H2O + D Erythrose4 phosphate + Dimethylbenzimidazole  (cytosol)

980. D erythrose 4 phosphate NAD plus oxidoreductase
   H2O + NAD + D Erythrose4 phosphate -> 2 H plus + NADH + 4 Phosphoerythronate  (cytosol)
   Genes: fig|266.10.peg.3622 or fig|266.10.peg.4009

981. myo Inositol NAD plus 2 oxidoreductase
   NAD + L Inositol <-> H plus + NADH + 2 Inosose  (cytosol)
   Genes: fig|266.10.peg.3920 or fig|266.10.peg.3918

982. S 3 Hydroxytetradecanoyl CoA NAD plus oxidoreductase
   NAD + S 3 Hydroxytetradecanoyl CoA <-> H plus + NADH + 3 Oxotetradecanoyl CoA  (cytosol)
   Genes: ((fig|266.10.peg.1267 or fig|266.10.peg.3751 or fig|266.10.peg.3712 or fig|266.10.peg.2924 or fig|266.10.peg.661 or fig|266.10.peg.4599) and fig|266.10.peg.3712) or fig|266.10.peg.1267 or fig|266.10.peg.3751 or fig|266.10.peg.2924 or fig|266.10.peg.3712 or fig|266.10.peg.661 or fig|266.10.peg.4599

983. 10 methyl trans undec 2 enoyl ACP NAD plus oxidoreductase A specific
   H plus + NADH + 10 methyl trans undec 2 enoyl ACP -> NAD + 10 methyl undecanoyl ACP  (cytosol)
   Genes: fig|266.10.peg.813 or fig|266.10.peg.3950

984. 10 methyl undecanoyl ACP malonyl acyl carrier protein C acyltransferase decarboxylating
   Malonyl acyl carrierprotein + 10 methyl undecanoyl ACP -> CO2 + ACP + 12 methyl 3 oxo tridecanoyl ACP  (cytosol)
   Genes: fig|266.10.peg.1486 and fig|266.10.peg.3747

985. fatty acyl ACP synthase n C14 0ACP mitochondrial
   H2O + CO2 + 2 NADP + Myristoyl ACP + ACP -> 2 H plus + 2 NADPH + Malonyl acyl carrierprotein + Dodecanoyl ACP  (cytosol)
   Genes: unknown gene

986. 6 methyl trans hept 2 enoyl ACP NAD plus oxidoreductase A specific
   H plus + NADH + 6 methyl trans hept 2 enoyl ACP -> NAD + 6 methyl heptanoyl ACP  (cytosol)
   Genes: fig|266.10.peg.813 or fig|266.10.peg.3950

987. 6 methyl heptanoyl ACP malonyl acyl carrier protein C acyltransferase decarboxylating
   Malonyl acyl carrierprotein + 6 methyl heptanoyl ACP -> CO2 + ACP + 8 methyl 3 oxo nonanoyl ACP  (cytosol)
   Genes: fig|266.10.peg.1486 and fig|266.10.peg.3747

988. 3-oxoacyl-[acyl-carrier-protein] synthase homolog
   H plus + Malonyl acyl carrierprotein + hexadecanoyl acp <-> CO2 + ACP + 3-Oxostearoyl-[acp]  (cytosol)

989. fatty acyl-ACP thioesterase A
   H2O + Stearoyl acyl carrier protein <-> H plus + ACP + ocdca  (cytosol)

990. L threonine O 3 phosphate carboxy lyase
   H plus + L Threonine phosphate -> CO2 + R 1 Aminopropan 2 yl phosphate  (cytosol)
   Genes: fig|266.10.peg.4974

991. S 3 Hydroxybutanoyl CoA NADP plus oxidoreductase
   NADP + 3 Hydroxybutanoyl CoA <-> 2 H plus + NADPH + Acetoacetyl CoA  (cytosol)
   Genes: fig|266.10.peg.2329 or fig|266.10.peg.661

992. glycolate NADP plus oxidoreductase
   NADP + Glycolate <-> H plus + NADPH + Glyoxalate  (cytosol)
   Genes: fig|266.10.peg.1404 and fig|266.10.peg.1404

993. isocitrate glyoxylate lyase succinate forming
   Isocitrate <-> Succinate + Glyoxalate  (cytosol)
   Genes: fig|266.10.peg.1877

994. Succinate CoA ligase ADP forming
   ATP + CoA + Succinate <-> ADP + Phosphate + Succinyl CoA  (cytosol)
   Genes: (fig|266.10.peg.5268 or fig|266.10.peg.1184) and fig|266.10.peg.1183

995. succinyl CoA enzyme N6 dihydrolipoyllysine S succinyltransferase
   Dihydrolipoamide + Succinyl CoA <-> CoA + S Succinyldihydrolipoamide  (cytosol)
   Genes: fig|266.10.peg.1187

996. Methylmalonyl CoA CoA carbonylmutase
   L methylmalonyl CoA <-> Succinyl CoA  (cytosol)
   Genes: fig|266.10.peg.2845

997. succinyl CoA acetoacetate CoA transferase
   Succinyl CoA + Acetoacetate <-> Acetoacetyl CoA + Succinate  (cytosol)
   Genes: fig|266.10.peg.4837 or fig|266.10.peg.4838

998. fumarate reductase
   Fumarate + Menaquinol 8 <-> Succinate + Menaquinone 8  (cytosol)
   Genes: fig|266.10.peg.4111 or unknown genes and fig|266.10.peg.4110 and unknown genes and (fig|266.10.peg.5208 or fig|266.10.peg.4109)) or ((fig|266.10.peg.5209 or fig|266.10.peg.4114) and fig|266.10.peg.4111)

999. fumarate reductase
   Fumarate + 2 Demethylmenaquinol 8 <-> Succinate + 2 Demethylmenaquinone 8  (cytosol)
   Genes: fig|266.10.peg.4111 or unknown genes and fig|266.10.peg.4110 and (fig|266.10.peg.4109 or fig|266.10.peg.5208) and unknown gene) or (fig|266.10.peg.4111 and (fig|266.10.peg.4114 or fig|266.10.peg.5209))

1000. fumarate reductase complex ie FRD involved in anaerobic respiration repressed in aerobic respiration
   Ubiquinone 8 + Succinate <-> Fumarate + Ubiquinol 8  (cytosol)
   Genes: fig|266.10.peg.4111 or (unknown gene and (fig|266.10.peg.4109 or fig|266.10.peg.5208) and unknown gene and fig|266.10.peg.4110 and unknown genes or ((fig|266.10.peg.5209 or fig|266.10.peg.4114) and fig|266.10.peg.4111)

1001. N6 1 2 dicarboxyethylAMP AMP lyase fumarate forming
   Adenylosuccinate <-> Fumarate + AMP  (cytosol)
   Genes: fig|266.10.peg.3619 or fig|266.10.peg.3619

1002. 2 Nomega L argininosuccinate arginine lyase fumarate forming
   L Argininosuccinate <-> Fumarate + L Arginine  (cytosol)
   Genes: fig|266.10.peg.2702

1003. L arginine taurine amidinotransferase
   Taurine + L Arginine <-> Ornithine + Taurocyamine  (cytosol)
   Genes: fig|266.10.peg.2384

1004. ornithine racemase
   Ornithine <-> D Ornithine  (cytosol)
   Genes: fig|266.10.peg.2924 or fig|266.10.peg.3712

1005. L Arginine glycine amidinotransferase
   Glycine + L Arginine <-> Ornithine + Glycocyamine  (cytosol)
   Genes: fig|266.10.peg.2384

1006. L Arginine 4 aminobutanoate amidinotransferase
   L Arginine + GABA <-> Ornithine + 4 Guanidinobutanoate  (cytosol)
   Genes: fig|266.10.peg.2384

1007. Carbamoyl phosphate L ornithine carbamoyltransferase
   Ornithine + Carbamoylphosphate -> H plus + Phosphate + Citrulline  (cytosol)
   Genes: fig|266.10.peg.2684

1008. Lysophospholipase L2 2 acylglycerophosphoethanolamine n C14 0
   H2O + 2 Acyl sn glycero 3 phosphoethanolamine tetradecanoyl <-> H plus + Glycerophosphoethanolamine + Myristic acid  (cytosol)
   Genes: fig|266.10.peg.1517

1009. 3alpha 7alpha 12alpha 24 tetrahydroxy 5beta cholestanoyl CoA NAD plus oxidoreductase
   NAD + 3alpha 7alpha 12alpha 24 Tetrahydroxy 5beta cholestanoyl CoA <-> H plus + NADH + 3alpha 7alpha 12alpha Trihydroxy 5beta 24 oxocholestanoyl CoA  (cytosol)
   Genes: fig|266.10.peg.1267 or fig|266.10.peg.3751 or fig|266.10.peg.2924 or fig|266.10.peg.3712 or fig|266.10.peg.661 or fig|266.10.peg.4599

1010. UDP N acetylmuramoyl L alanyl D glutamate L lysine gamma ligase ADP forming
   ATP + L Lysine + UDP N acetylmuramoyl L alanyl D glutamate <-> H plus + ADP + Phosphate + UDP N acetylmuramoyl L alanyl D glutamyl L lysine  (cytosol)
   Genes: fig|266.10.peg.1855 or fig|266.10.peg.4728

1011. Guanylate kinase
   H plus + GMP + dATP <-> GDP + dADP  (cytosol)
   Genes: fig|266.10.peg.2007

1012. ATP dAMP phosphotransferase
   H plus + ATP + dAMP <-> ADP + dADP  (cytosol)
   Genes: fig|266.10.peg.734

1013. ATP dADP phosphotransferase
   ATP + dADP <-> ADP + dATP  (cytosol)
   Genes: fig|266.10.peg.1603

1014. R04805
   NAD + 5beta Cholestane 3alpha 7alpha 26 triol <-> H plus + NADH + 3alpha 7alpha Dihydroxy 5beta cholestan 26 al  (cytosol)
   Genes: fig|266.10.peg.2967 or fig|266.10.peg.3019 or fig|266.10.peg.158 or fig|266.10.peg.3258 or fig|266.10.peg.5147

1015. 5 amino 6 D ribitylaminouracil butanedionetransferase
   3 4 dihydroxy 2 butanone4 phosphate + 4 1 D Ribitylamino 5 aminouracil <-> H plus + Phosphate + 2 H2O + 6 7 Dimethyl 8 1 D ribityllumazine  (cytosol)
   Genes: fig|266.10.peg.1694

1016. isohexadecanoyl phosphatidylserine decarboxylase
   2 H plus + Diisohexadecanoylphosphatidylserine <-> CO2 + Diisohexadecanoylphosphatidylethanolamine  (cytosol)
   Genes: fig|266.10.peg.4828

1017. acyl CoA dehydrogenase octanoyl CoA
   H plus + NADH + 2E Octenoyl CoA -> NAD + Octanoyl CoA  (cytosol)
   Genes: fig|266.10.peg.3749

1018. Octanoyl CoA acetyl CoA C acyltransferase
   Acetyl CoA + Octanoyl CoA <-> CoA + 3 Oxodecanoyl CoA  (cytosol)
   Genes: fig|266.10.peg.3750 or fig|266.10.peg.1099 or fig|266.10.peg.4697 or fig|266.10.peg.3711

1019. S hydroxydecanoyl CoA NAD plus oxidoreductase
   NAD + S Hydroxydecanoyl CoA <-> H plus + NADH + 3 Oxodecanoyl CoA  (cytosol)
   Genes: ((fig|266.10.peg.661 or fig|266.10.peg.3712 or fig|266.10.peg.2924 or fig|266.10.peg.3751 or fig|266.10.peg.4599 or fig|266.10.peg.1267) and fig|266.10.peg.3712) or fig|266.10.peg.4599 or fig|266.10.peg.3751 or fig|266.10.peg.2924 or fig|266.10.peg.3712 or fig|266.10.peg.661 or fig|266.10.peg.1267

1020. Lysophospholipase L2 2 acylglycerophosphoethanolamine n C18 0
   H2O + 2 Acyl sn glycero 3 phosphoethanolamine n C18 0 <-> H plus + Glycerophosphoethanolamine + ocdca  (cytosol)
   Genes: fig|266.10.peg.1517

1021. R06914
   H2O + NAD + 3 Methylsalicylaldehyde <-> 2 H plus + NADH + 3 Methylsalicylate  (cytosol)
   Genes: fig|266.10.peg.2539

1022. S Tetrahydrocolumbamine oxigen oxidoreductase
   H plus + 2 O2 + Isocorypalmine <-> 2 H2O2 + Columbamine  (cytosol)
   Genes: fig|266.10.peg.3725

1023. Decanoyl acyl carrier protein malonyl CoA C acyltransferasedecarboxylating oxoacyl and enoyl reducing
   2 H plus + NADH + 2E Decenoyl acp -> NAD + Decanoyl ACP  (cytosol)
   Genes: fig|266.10.peg.3950 or fig|266.10.peg.813

1024. Decanoyl acyl carrier protein malonyl acyl carrier protein C acyltransferase decarboxylating
   Malonyl acyl carrierprotein + Decanoyl ACP -> CO2 + ACP + 3 oxododecanoyl acp  (cytosol)
   Genes: (fig|266.10.peg.3747 and fig|266.10.peg.1486) or fig|266.10.peg.3951 or fig|266.10.peg.1058

1025. D Glycerate NADP plus 2 oxidoreductase
   NADP + Glycerate <-> H plus + NADPH + Hydroxypyruvate  (cytosol)
   Genes: fig|266.10.peg.1404 or fig|266.10.peg.1404

1026. ATP D tagatose 6 phosphate 1 phosphotransferase
   ATP + D Tagatose 6 phosphate <-> H plus + ADP + D Tagatose 1 6 biphosphate  (cytosol)
   Genes: fig|266.10.peg.838 and unknown gene

1027. Lysophospholipase L1 2 acylglycerophosphotidate n C18 0 periplasm
   H2O + 1 octadecanoyl sn glycerol 3 phosphate <-> H plus + Glycerol 3 phosphate + ocdca  (cytosol)
   Genes: fig|266.10.peg.1517

1028. ADP D fructose 6 phosphate 1 phosphotransferase
   ADP + D fructose 6 phosphate <-> 2 H plus + AMP + D fructose 1 6 bisphosphate  (cytosol)
   Genes: fig|266.10.peg.5087 or fig|266.10.peg.2976

1029. R07384
   2 H plus + CMP + Plasmenylethanolamine <-> CDPethanolamine + 1 Alkenyl 2 acylglycerol  (cytosol)
   Genes: fig|266.10.peg.4133

1030. CDPethanolamine 1 alkyl 2 acylglycerol ethanolaminephosphotransferase
   CDPethanolamine + 1 Alkyl 2 acylglycerol <-> 2 H plus + CMP + 1 Alkyl 2 acylglycerophosphoethanolamine  (cytosol)
   Genes: fig|266.10.peg.4133

1031. Guanosine 3 5 cyclic phosphate 5 nucleotidohydrolase
   H2O + cGMP <-> H plus + GMP  (cytosol)
   Genes: fig|266.10.peg.5159

1032. CDP diacylglycerol synthetase n C18 0
   CTP + 1 2 dioctadecanoyl sn glycerol 3 phosphate <-> PPi + H plus + CDP 1 2 dioctadecanoylglycerol  (cytosol)
   Genes: fig|266.10.peg.2071 or fig|266.10.peg.3778

1033. N 5 Phospho D ribosylformimino 5 amino 1 5 phospho D ribosyl 4 imidazolecarboxamide ketol isomerase
   H plus + phosphoribosylformiminoaicar phosphate <-> phosphoribulosylformimino AICAR phosphate  (cytosol)
   Genes: fig|266.10.peg.1461

1034. R04558
   L Glutamine + phosphoribulosylformimino AICAR phosphate -> 2 H plus + L Glutamate + D erythro imidazol glycerol phosphate + AICAR  (cytosol)
   Genes: unknown gene and fig|266.10.peg.1460

1035. methionyl aminopeptidase
   H2O + gly glu L <-> Glycine + L Glutamate  (cytosol)
   Genes: fig|266.10.peg.1175 or fig|266.10.peg.3290 or fig|266.10.peg.5311 or fig|266.10.peg.858 or fig|266.10.peg.3520 or fig|266.10.peg.2137 or fig|266.10.peg.2468

1036. L tyrosine 2 oxoglutarate aminotransferase
   2 Oxoglutarate + L Tyrosine <-> L Glutamate + p hydroxyphenylpyruvate  (cytosol)
   Genes: fig|266.10.peg.1806 or fig|266.10.peg.4400 or fig|266.10.peg.3007 or fig|266.10.peg.4453 or fig|266.10.peg.4348 or fig|266.10.peg.4176 or fig|266.10.peg.4176 or (fig|266.10.peg.1831 and fig|266.10.peg.4198)

1037. L Glutamate ammonia ligase ADP forming
   ATP + L Glutamate + NH3 -> H plus + ADP + Phosphate + L Glutamine  (cytosol)
   Genes: fig|266.10.peg.3618

1038. Chorismate pyruvate lyase amino accepting
   L Glutamine + Chorismate -> H plus + Pyruvate + L Glutamate + Anthranilate  (cytosol)
   Genes: (fig|266.10.peg.4350 and fig|266.10.peg.4346) or fig|266.10.peg.5172 or fig|266.10.peg.1895

1039. Lactate NAD plus oxidoreductase
   NAD + D Lactate <-> H plus + Pyruvate + NADH  (cytosol)
   Genes: fig|266.10.peg.3771 or fig|266.10.peg.3771

1040. S Lactate ferricytochrome c 2 oxidoreductase
   L Lactate + 2 Cytochrome c3 plus <-> 2 H plus + Pyruvate + 2 Cytochrome c2 plus  (cytosol)
   Genes: fig|266.10.peg.685 or fig|266.10.peg.702 or fig|266.10.peg.1044 or fig|266.10.peg.4847

1041. 3 sulfolactate bisulfite lyase
   3 Sulfolactate <-> Pyruvate + Sulfite  (cytosol)
   Genes: fig|266.10.peg.4812 or fig|266.10.peg.4403

1042. L Alanine NAD plus oxidoreductase deaminating
   H2O + NAD + L Alanine <-> H plus + Pyruvate + NADH + NH3  (cytosol)
   Genes: fig|266.10.peg.4086

1043. 4 hydroxy 2 oxoglutarate glyoxylate lyase pyruvate forming
   4 Hydroxy 2 oxoglutarate <-> Pyruvate + Glyoxalate  (cytosol)
   Genes: (fig|266.10.peg.3096 and fig|266.10.peg.3096) or fig|266.10.peg.3096

1044. 1 Deoxy D xylulose 5 phosphate pyruvate lyase carboxylating
   H plus + Pyruvate + Glyceraldehyde3 phosphate -> CO2 + 1 deoxy D xylulose5 phosphate  (cytosol)
   Genes: fig|266.10.peg.1347

1045. thiazole phosphate synthesis
   ATP + L Cysteine + 1 deoxy D xylulose5 phosphate + L Tyrosine -> PPi + 2 H plus + H2O + AMP + CO2 + 4 Methyl 5 2 phosphoethyl thiazole + L Alanine + 4 Hydroxy benzylalcohol  (cytosol)
   Genes: unknown gene and fig|266.10.peg.2636 and unknown genes and (fig|266.10.peg.2037 or fig|266.10.peg.3998 or fig|266.10.peg.1337) and unknown gene

1046. RXN0 6975c
   H2O + ala L asp L <-> L Aspartate + L Alanine  (cytosol)
   Genes: fig|266.10.peg.1175 or fig|266.10.peg.3290 or fig|266.10.peg.5311 or fig|266.10.peg.3520 or fig|266.10.peg.858 or fig|266.10.peg.2137 or fig|266.10.peg.2468

1047. alanine racemase
   L Alanine <-> D Alanine  (cytosol)
   Genes: fig|266.10.peg.2834 or fig|266.10.peg.4005

1048. D alanine D alanine ligase ADP forming
   ATP + 2 D Alanine -> H plus + ADP + Phosphate + Ala  (cytosol)
   Genes: unknown gene

1049. R Butane 2 3 diol NAD plus oxidoreductase
   NAD + BDOH <-> H plus + NADH + ACTN  (cytosol)
   Genes: fig|266.10.peg.2922 or fig|266.10.peg.2923 or fig|266.10.peg.3349

1050. 3 oxopropanoate NADP plus oxidoreductase CoA malonylating
   CoA + NADP + 3 Oxopropanoate <-> H plus + NADPH + Malonyl CoA  (cytosol)
   Genes: fig|266.10.peg.2539

1051. 4 imidazolone 5 propanoate amidohydrolase
   H plus + H2O + 4 Imidazolone 5 propanoate -> N Formimino L glutamate  (cytosol)
   Genes: fig|266.10.peg.4260 or fig|266.10.peg.2676 or fig|266.10.peg.351

1052. N Formimino L glutamate iminohydrolase
   H2O + N Formimino L glutamate <-> NH3 + N Formyl L glutamate  (cytosol)
   Genes: fig|266.10.peg.4259

1053. 5 Formiminotetrahydrofolate L glutamate N formiminotransferase
   L Glutamate + 5 Formiminotetrahydrofolate <-> N Formimino L glutamate + Tetrahydrofolate  (cytosol)
   Genes: fig|266.10.peg.4188

1054. glycine synthase
   Glycine + NAD + Tetrahydrofolate <-> NADH + CO2 + NH3 + 5 10 Methylenetetrahydrofolate  (cytosol)
   Genes: fig|266.10.peg.1998

1055. 5 10 methylenetetrahydrofolate NADP plus oxidoreductase
   NADP + 5 10 Methylenetetrahydrofolate <-> NADPH + 5 10 Methenyltetrahydrofolate  (cytosol)
   Genes: (fig|266.10.peg.3275 or fig|266.10.peg.102 or fig|266.10.peg.4615 or fig|266.10.peg.2264) and (fig|266.10.peg.102 or fig|266.10.peg.3275 or fig|266.10.peg.2264 or fig|266.10.peg.4615)

1056. 5 10 Methenyltetrahydrofolate 5 hydrolase decyclizing
   H2O + 5 10 Methenyltetrahydrofolate <-> H plus + 10 Formyltetrahydrofolate  (cytosol)
   Genes: fig|266.10.peg.3893 or fig|266.10.peg.3169 or ((fig|266.10.peg.102 or fig|266.10.peg.3275 or fig|266.10.peg.2264 or fig|266.10.peg.4615) and (fig|266.10.peg.2264 or fig|266.10.peg.4615 or fig|266.10.peg.102 or fig|266.10.peg.3275))